Phenylalanine metabolism - Acidovorax carolinensis NA3
KEGG pathway acin00360
Organism: Acidovorax carolinensis NA3 (Prokaryotes > Bacteria > Betaproteobacteria > Acidovorax)
Derived from the reference map by orthology, which does not show that the pathway is active here.
Class: Metabolism > Amino acid metabolism

## Trans-cinnamate degradation, trans-cinnamate => acetyl-CoA (module M00545, partly present)
(1) trans-Cinnamate => cis-3-(3-Carboxyethenyl)-3,5-cyclohexadiene-1,2-diol. trans-Cinnamate + Oxygen + NADH + H+ <=> cis-3-(3-Carboxyethenyl)-3,5-cyclohexadiene-1,2-diol + NAD+ (R06783, EC 1.14.12.19). Catalysed by 3-phenylpropionate/trans-cinnamate dioxygenase ferredoxin reductase component: CBP34_05280.
(2) cis-3-(3-Carboxyethenyl)-3,5-cyclohexadiene-1,2-diol => trans-2,3-Dihydroxycinnamate. Reaction R06785. No gene is listed for this step.
(3) From the substrate of step 1: trans-Cinnamate => trans-3-Hydroxycinnamate. Reaction R06781. No gene is listed for this step.
(4) trans-3-Hydroxycinnamate => trans-2,3-Dihydroxycinnamate. trans-3-Hydroxycinnamate + Oxygen + NADH + H+ <=> trans-2,3-Dihydroxycinnamate + H2O + NAD+ (R06787, EC 1.14.13.127). Catalysed by 3-(3-hydroxy-phenyl)propionate hydroxylase: CBP34_04105.
(5) trans-2,3-Dihydroxycinnamate => 2-Hydroxy-6-ketononatrienedioate. Reaction R06788. No gene is listed for this step.
(6) 2-Hydroxy-6-ketononatrienedioate => 2-Hydroxy-2,4-pentadienoate. 2-Hydroxy-6-ketononatrienedioate + H2O <=> 2-Hydroxy-2,4-pentadienoate + Fumarate (R06789, EC 3.7.1.14). Catalysed by 2-hydroxy-6-oxonona-2,4-dienedioate hydrolase: CBP34_06360, CBP34_10010.
(7) 2-Hydroxy-2,4-pentadienoate => 4-Hydroxy-2-oxopentanoate. 2-Hydroxy-2,4-pentadienoate + H2O <=> 4-Hydroxy-2-oxopentanoate (R02601, EC 4.2.1.80). Catalysed by 2-keto-4-pentenoate hydratase: CBP34_08430, CBP34_09990, CBP34_05265.
(8) 4-Hydroxy-2-oxopentanoate => Acetaldehyde. Acetaldehyde + Pyruvate <=> 4-Hydroxy-2-oxopentanoate (R00750, EC 4.1.3.39). Catalysed by 4-hydroxy 2-oxovalerate aldolase: CBP34_05255, CBP34_10005.
(9) Acetaldehyde <=> Acetyl-CoA. Acetaldehyde + CoA + NAD+ <=> Acetyl-CoA + NADH + H+ (R00228, EC 1.2.1.10). Catalysed by acetaldehyde dehydrogenase: CBP34_05260, CBP34_10000.

## Further reactions
* 2-(1,2-Epoxy-1,2-dihydrophenyl)acetyl-CoA <=> 2-Oxepin-2(3H)-ylideneacetyl-CoA (R09837, EC 5.3.3.18). Catalysed by 2-(1,2-epoxy-1,2-dihydrophenyl)acetyl-CoA isomerase: CBP34_00125, CBP34_00600, CBP34_00660.
* 3-Oxo-5,6-dehydrosuberyl-CoA => 5-Carboxy-2-pentenoyl-CoA. 3-Oxo-5,6-dehydrosuberyl-CoA + CoA <=> 5-Carboxy-2-pentenoyl-CoA + Acetyl-CoA (R09839, EC 2.3.1.223). Catalysed by 2-(1,2-epoxy-1,2-dihydrophenyl)acetyl-CoA isomerase: CBP34_00125, CBP34_00600, CBP34_00660.
* 5-Carboxy-2-pentenoyl-CoA => (3S)-3-Hydroxyadipyl-CoA. 5-Carboxy-2-pentenoyl-CoA + H2O <=> (3S)-3-Hydroxyadipyl-CoA (R06942, EC 4.2.1.17). Catalysed by enoyl-CoA hydratase: CBP34_03565.
* (3S)-3-Hydroxyadipyl-CoA => 3-Oxoadipyl-CoA. (3S)-3-Hydroxyadipyl-CoA + NAD+ <=> 3-Oxoadipyl-CoA + NADH + H+ (R06941, EC 1.1.1.157). Catalysed by 3-hydroxybutyryl-CoA dehydrogenase: CBP34_08530, CBP34_02120.
* 2-Hydroxy-6-oxonona-2,4-diene-1,9-dioate => Succinate + 2-Hydroxy-2,4-pentadienoate. 2-Hydroxy-2,4-pentadienoate + Succinate <=> 2-Hydroxy-6-oxonona-2,4-diene-1,9-dioate + H2O (R02603, EC 3.7.1.14). Catalysed by 2-hydroxy-6-oxonona-2,4-dienedioate hydrolase: CBP34_06360, CBP34_10010.
* 3-(3-Hydroxyphenyl)propanoic acid => 3-(2,3-Dihydroxyphenyl)propanoate. 3-(3-Hydroxyphenyl)propanoic acid + Oxygen + NADH + H+ <=> 3-(2,3-Dihydroxyphenyl)propanoate + H2O + NAD+ (R06786, EC 1.14.13.127). Catalysed by 3-(3-hydroxy-phenyl)propionate hydroxylase: CBP34_04105.
* Phenylpropanoate => cis-3-(Carboxy-ethyl)-3,5-cyclo-hexadiene-1,2-diol. Phenylpropanoate + Oxygen + NADH + H+ <=> cis-3-(Carboxy-ethyl)-3,5-cyclo-hexadiene-1,2-diol + NAD+ (R06782, EC 1.14.12.19). Catalysed by 3-phenylpropionate/trans-cinnamate dioxygenase ferredoxin reductase component: CBP34_05280.
* Phenylpyruvate <=> L-Phenylalanine. L-Phenylalanine + 2-Oxoglutarate <=> Phenylpyruvate + L-Glutamate (R00694, EC 2.6.1.57, 2.6.1.9). Catalysed by histidinol-phosphate aminotransferase: CBP34_07650, CBP34_16050; aromatic-amino-acid transaminase: CBP34_09955.
* D-Phenylalanine => Phenylpyruvate. D-Phenylalanine + H2O + Quinone <=> Phenylpyruvate + Ammonia + Hydroquinone (R01374, EC 1.4.5.1). Catalysed by D-amino-acid dehydrogenase: CBP34_17355, CBP34_00430, CBP34_12920.
* Phenylpyruvate => 2-Hydroxyphenylacetate. Phenylpyruvate + Oxygen <=> 2-Hydroxyphenylacetate + CO2 (R01372, EC 1.13.11.27). Catalysed by 4-hydroxyphenylpyruvate dioxygenase: CBP34_02430.
* L-Phenylalanine => 2-Phenylacetamide. L-Phenylalanine + Oxygen <=> 2-Phenylacetamide + CO2 (R00698, EC 1.11.1.21). Catalysed by catalase-peroxidase: CBP34_10370.
* L-Phenylalanine => L-Tyrosine. Tetrahydrobiopterin + L-Phenylalanine + Oxygen <=> Dihydrobiopterin + L-Tyrosine + H2O (R01795, EC 1.14.16.1). Catalysed by phenylalanine-4-hydroxylase: CBP34_02425.
